A KEGG organism pathway
Organism: Sphingomonas piscis (Prokaryotes > Bacteria > Alphaproteobacteria > Sphingomonas) (part 3 of 6)
Derived from the reference map by orthology, which does not show that the pathway is active here.

## Reaction sequence 46 (genes listed for only part of it)
2. 2,5-Diamino-6-(5-phospho-D-ribosylamino)pyrimidin-4(3H)-one <=> 5-Amino-6-(5'-phosphoribosylamino)uracil. 2,5-Diamino-6-(5-phospho-D-ribosylamino)pyrimidin-4(3H)-one + H2O <=> 5-Amino-6-(5'-phosphoribosylamino)uracil + Ammonia (R03459, EC 3.5.4.26). Catalysed by diaminohydroxyphosphoribosylaminopyrimidine deaminase / 5-amino-6-(5-phosphoribosylamino)uracil reductase: ribD (G7077_07315).
3. 5-Amino-6-(5'-phosphoribosylamino)uracil <=> 5-Amino-6-(5'-phospho-D-ribitylamino)uracil. 5-Amino-6-(5'-phospho-D-ribitylamino)uracil + NADP+ <=> 5-Amino-6-(5'-phosphoribosylamino)uracil + NADPH + H+ (R03458, EC 1.1.1.193). Catalysed by diaminohydroxyphosphoribosylaminopyrimidine deaminase / 5-amino-6-(5-phosphoribosylamino)uracil reductase: ribD.
4. 5-Amino-6-(5'-phospho-D-ribitylamino)uracil <=> 5-Amino-6-(1-D-ribitylamino)uracil. Reaction R07280. No gene is listed for this step.
5. New starting compound: D-Ribulose 5-phosphate <=> L-3,4-Dihydroxybutan-2-one 4-phosphate. D-Ribulose 5-phosphate <=> L-3,4-Dihydroxybutan-2-one 4-phosphate + Formate (R07281, EC 4.1.99.12). Catalysed by 3,4-dihydroxy 2-butanone 4-phosphate synthase / GTP cyclohydrolase II: ribB.
6. 5-Amino-6-(1-D-ribitylamino)uracil + L-3,4-Dihydroxybutan-2-one 4-phosphate <=> 6,7-Dimethyl-8-(D-ribityl)lumazine. 5-Amino-6-(1-D-ribitylamino)uracil + L-3,4-Dihydroxybutan-2-one 4-phosphate <=> 6,7-Dimethyl-8-(D-ribityl)lumazine + 2 H2O + Orthophosphate (R04457, EC 2.5.1.78). Catalysed by 6,7-dimethyl-8-ribityllumazine synthase: G7077_07330.
7. 6,7-Dimethyl-8-(D-ribityl)lumazine <=> Riboflavin. 2 6,7-Dimethyl-8-(D-ribityl)lumazine <=> Riboflavin + 5-Amino-6-(1-D-ribitylamino)uracil (R00066, EC 2.5.1.9). Catalysed by riboflavin synthase: G7077_07320.
8. Riboflavin <=> FMN. ATP + Riboflavin <=> ADP + FMN (R00549, EC 2.7.1.26). Catalysed by riboflavin kinase / FMN adenylyltransferase: G7077_04900.
9. FMN <=> FAD. ATP + FMN <=> Diphosphate + FAD (R00161, EC 2.7.7.2). Catalysed by riboflavin kinase / FMN adenylyltransferase: G7077_04900.

## Reaction sequence 47 (genes listed for only part of it)
1. L-Glutamate <=> L-Glutamyl-tRNA(Glu). tRNA(Glu) + L-Glutamate + ATP <=> L-Glutamyl-tRNA(Glu) + Diphosphate + AMP (R05578, EC 6.1.1.17). Catalysed by glutamyl-tRNA synthetase: G7077_07300.
2. L-Glutamyl-tRNA(Glu) <=> (S)-4-Amino-5-oxopentanoate. Reaction R04109. No gene is listed for this step.
3. (S)-4-Amino-5-oxopentanoate <=> 5-Aminolevulinate. Reaction R02272. No gene is listed for this step.
4. 5-Aminolevulinate <=> Porphobilinogen. 2 5-Aminolevulinate <=> Porphobilinogen + 2 H2O (R00036, EC 4.2.1.24). Catalysed by porphobilinogen synthase: hemB (G7077_02845).
5. Porphobilinogen <=> Hydroxymethylbilane. 4 Porphobilinogen + H2O <=> Hydroxymethylbilane + 4 Ammonia (R00084, EC 2.5.1.61). Catalysed by hydroxymethylbilane synthase: hemC (G7077_06745).
6. Hydroxymethylbilane <=> Uroporphyrinogen III. Hydroxymethylbilane <=> Uroporphyrinogen III + H2O (R03165, EC 4.2.1.75). Catalysed by uroporphyrinogen-III synthase: G7077_06750.
7. Uroporphyrinogen III <=> Coproporphyrinogen III. Uroporphyrinogen III <=> Coproporphyrinogen III + 4 CO2 (R03197, EC 4.1.1.37). Catalysed by uroporphyrinogen decarboxylase: G7077_07135.
8. Coproporphyrinogen III <=> Protoporphyrinogen IX. Coproporphyrinogen III + Oxygen <=> Protoporphyrinogen IX + 2 CO2 + 2 H2O (R03220, EC 1.3.3.3). Catalysed by coproporphyrinogen III oxidase: hemF (G7077_01190).
9. Protoporphyrinogen IX <=> Protoporphyrin. Protoporphyrinogen IX + 3 Acceptor <=> Protoporphyrin + 3 Reduced acceptor (R12605, EC 1.3.99.-). Catalysed by protoporphyrinogen IX oxidase: G7077_07130.
10. Protoporphyrin <=> Heme. Protoporphyrin + Fe2+ <=> Heme + 2 H+ (R00310, EC 4.98.1.1). Catalysed by protoporphyrin/coproporphyrin ferrochelatase: G7077_09015.

## Reaction sequence 48 (genes listed for only part of it)
1. D-Glyceraldehyde 3-phosphate + Pyruvate <=> 1-Deoxy-D-xylulose 5-phosphate. Pyruvate + D-Glyceraldehyde 3-phosphate <=> 1-Deoxy-D-xylulose 5-phosphate + CO2 (R05636, EC 2.2.1.7). Catalysed by 1-deoxy-D-xylulose-5-phosphate synthase: dxs (G7077_01410).
2. 1-Deoxy-D-xylulose 5-phosphate <=> 2-C-Methyl-D-erythritol 4-phosphate. 2-C-Methyl-D-erythritol 4-phosphate + NADP+ <=> 1-Deoxy-D-xylulose 5-phosphate + NADPH + H+ (R05688, EC 1.1.1.267). Catalysed by 1-deoxy-D-xylulose-5-phosphate reductoisomerase: G7077_00160.
3. 2-C-Methyl-D-erythritol 4-phosphate <=> 4-(Cytidine 5'-diphospho)-2-C-methyl-D-erythritol. 2-C-Methyl-D-erythritol 4-phosphate + CTP <=> 4-(Cytidine 5'-diphospho)-2-C-methyl-D-erythritol + Diphosphate (R05633, EC 2.7.7.60). Catalysed by 2-C-methyl-D-erythritol 4-phosphate cytidylyltransferase / 2-C-methyl-D-erythritol 2,4-cyclodiphosphate synthase: G7077_00300.
4. 4-(Cytidine 5'-diphospho)-2-C-methyl-D-erythritol <=> 2-Phospho-4-(cytidine 5'-diphospho)-2-C-methyl-D-erythritol. 4-(Cytidine 5'-diphospho)-2-C-methyl-D-erythritol + ATP <=> 2-Phospho-4-(cytidine 5'-diphospho)-2-C-methyl-D-erythritol + ADP (R05634, EC 2.7.1.148). Catalysed by 4-diphosphocytidyl-2-C-methyl-D-erythritol kinase: G7077_00420.
5. 2-Phospho-4-(cytidine 5'-diphospho)-2-C-methyl-D-erythritol <=> 2-C-Methyl-D-erythritol 2,4-cyclodiphosphate. 2-Phospho-4-(cytidine 5'-diphospho)-2-C-methyl-D-erythritol <=> 2-C-Methyl-D-erythritol 2,4-cyclodiphosphate + CMP (R05637, EC 4.6.1.12). Catalysed by 2-C-methyl-D-erythritol 4-phosphate cytidylyltransferase / 2-C-methyl-D-erythritol 2,4-cyclodiphosphate synthase: G7077_00300.
6. 2-C-Methyl-D-erythritol 2,4-cyclodiphosphate <=> 1-Hydroxy-2-methyl-2-butenyl 4-diphosphate. 2-C-Methyl-D-erythritol 2,4-cyclodiphosphate + 2 Reduced ferredoxin <=> 1-Hydroxy-2-methyl-2-butenyl 4-diphosphate + H2O + 2 Oxidized ferredoxin (R08689, EC 1.17.7.1). Catalysed by (E)-4-hydroxy-3-methylbut-2-enyl-diphosphate synthase: ispG (G7077_07730). Alternatively: 1-Hydroxy-2-methyl-2-butenyl 4-diphosphate + H2O + Oxidized flavodoxin <=> 2-C-Methyl-D-erythritol 2,4-cyclodiphosphate + Reduced flavodoxin (R10859, EC 1.17.7.3). Catalysed by (E)-4-hydroxy-3-methylbut-2-enyl-diphosphate synthase: ispG.
7. 1-Hydroxy-2-methyl-2-butenyl 4-diphosphate <=> Isopentenyl diphosphate. 1-Hydroxy-2-methyl-2-butenyl 4-diphosphate + 2 Reduced ferredoxin + 2 H+ <=> Isopentenyl diphosphate + 2 Oxidized ferredoxin + H2O (R05884, EC 1.17.7.4). Catalysed by 4-hydroxy-3-methylbut-2-en-1-yl diphosphate reductase: ispH (G7077_01060), ispH (G7077_12780).
8. Isopentenyl diphosphate <=> Dimethylallyl diphosphate. Reaction R01123. No gene is listed for this step.

## Reaction sequence 49 (genes listed for only part of it)
1. L-Leucine <=> 4-Methyl-2-oxopentanoate. L-Leucine + 2-Oxoglutarate <=> 4-Methyl-2-oxopentanoate + L-Glutamate (R01090, EC 2.6.1.42). Catalysed by branched-chain amino acid aminotransferase: G7077_02175, G7077_04760.
2. 4-Methyl-2-oxopentanoate + Enzyme N6-(lipoyl)lysine => [Dihydrolipoyllysine-residue (2-methylpropanoyl)transferase] S-(3-methylbutanoyl)dihydrolipoyllysine. 4-Methyl-2-oxopentanoate + Thiamin diphosphate <=> 3-Methyl-1-hydroxybutyl-ThPP + CO2 (R07601, EC 1.2.4.4). Catalysed by 2-oxoisovalerate dehydrogenase E1 component subunit alpha: G7077_10000; 2-oxoisovalerate dehydrogenase E1 component subunit beta: G7077_09995. Then: 3-Methyl-1-hydroxybutyl-ThPP + Enzyme N6-(lipoyl)lysine <=> [Dihydrolipoyllysine-residue (2-methylpropanoyl)transferase] S-(3-methylbutanoyl)dihydrolipoyllysine + Thiamin diphosphate (R07602, EC 1.2.4.4). Catalysed by 2-oxoisovalerate dehydrogenase E1 component subunit alpha: G7077_10000; 2-oxoisovalerate dehydrogenase E1 component subunit beta: G7077_09995.
3. [Dihydrolipoyllysine-residue (2-methylpropanoyl)transferase] S-(3-methylbutanoyl)dihydrolipoyllysine <=> 3-Methylbutanoyl-CoA + Enzyme N6-(dihydrolipoyl)lysine. 3-Methylbutanoyl-CoA + Enzyme N6-(dihydrolipoyl)lysine <=> CoA + [Dihydrolipoyllysine-residue (2-methylpropanoyl)transferase] S-(3-methylbutanoyl)dihydrolipoyllysine (R04097, EC 2.3.1.168). Catalysed by 2-oxoisovalerate dehydrogenase E2 component (dihydrolipoyl transacylase): G7077_09990.
4. Enzyme N6-(dihydrolipoyl)lysine <=> Enzyme N6-(lipoyl)lysine. Reaction R07618 (lpdA), as in step 3 of reaction sequence 10.
5. From the product of step 3: 3-Methylbutanoyl-CoA <=> 3-Methylcrotonyl-CoA. 3-Methylbutanoyl-CoA + FAD <=> 3-Methylcrotonyl-CoA + FADH2 (R04095, EC 1.3.8.4). Catalysed by isovaleryl-CoA dehydrogenase: G7077_02240.
6. 3-Methylcrotonyl-CoA <=> 3-Methylglutaconyl-CoA. ATP + 3-Methylcrotonyl-CoA + HCO3- <=> ADP + Orthophosphate + 3-Methylglutaconyl-CoA (R04138, EC 6.4.1.4). Catalysed by 3-methylcrotonyl-CoA carboxylase alpha subunit: G7077_02205; 3-methylcrotonyl-CoA carboxylase beta subunit: G7077_02210.
7. 3-Methylglutaconyl-CoA <=> (S)-3-Hydroxy-3-methylglutaryl-CoA. Reaction R02085. No gene is listed for this step.
8. (S)-3-Hydroxy-3-methylglutaryl-CoA <=> Acetoacetate. Reaction R01360. No gene is listed for this step.

## Reaction sequence 50 (genes listed for only part of it)
1. GTP <=> Formamidopyrimidine nucleoside triphosphate. Reaction R00428 (folE), as in step 1 of reaction sequence 41.
2. Formamidopyrimidine nucleoside triphosphate <=> 2,5-Diaminopyrimidine nucleoside triphosphate. Reaction R05046 (folE), as in step 2 of reaction sequence 41.
3. 2,5-Diaminopyrimidine nucleoside triphosphate <=> 2,5-Diamino-6-(5'-triphosphoryl-3',4'-trihydroxy-2'-oxopentyl)-amino-4-oxopyrimidine. Reaction R05048 (folE), as in step 3 of reaction sequence 41.
4. 2,5-Diamino-6-(5'-triphosphoryl-3',4'-trihydroxy-2'-oxopentyl)-amino-4-oxopyrimidine <=> 7,8-Dihydroneopterin 3'-triphosphate. Reaction R04639 (folE), as in step 4 of reaction sequence 41.
5. 7,8-Dihydroneopterin 3'-triphosphate <=> 6-Carboxy-5,6,7,8-tetrahydropterin. Reaction R09959. No gene is listed for this step.
6. 6-Carboxy-5,6,7,8-tetrahydropterin <=> 7-Carboxy-7-carbaguanine. 6-Carboxy-5,6,7,8-tetrahydropterin <=> 7-Carboxy-7-carbaguanine + Ammonia (R10002, EC 4.3.99.3). Catalysed by 7-carboxy-7-deazaguanine synthase: queE (G7077_01215).
7. 7-Carboxy-7-carbaguanine <=> 7-Cyano-7-carbaguanine. 2 ATP + Ammonia + 7-Carboxy-7-carbaguanine <=> 2 AMP + 2 Diphosphate + 7-Cyano-7-carbaguanine (R09978, EC 6.3.4.20). Catalysed by 7-cyano-7-deazaguanine synthase: queC (G7077_01220).
8. 7-Cyano-7-carbaguanine <=> 7-Aminomethyl-7-carbaguanine. 7-Aminomethyl-7-carbaguanine + 2 NADP+ <=> 7-Cyano-7-carbaguanine + 2 NADPH + 2 H+ (R07605, EC 1.7.1.13). Catalysed by 7-cyano-7-deazaguanine reductase: queF (G7077_09840).

## Reaction sequence 51
1. L-Glutamine <=> Carbamoyl phosphate. 2 ATP + L-Glutamine + HCO3- + H2O <=> 2 ADP + Orthophosphate + L-Glutamate + Carbamoyl phosphate (R00575, EC 6.3.5.5). Catalysed by carbamoyl-phosphate synthase large subunit: carB (G7077_00575); carbamoyl-phosphate synthase small subunit: carA (G7077_00585).
2. Carbamoyl phosphate <=> N-Carbamoyl-L-aspartate. Carbamoyl phosphate + L-Aspartate <=> Orthophosphate + N-Carbamoyl-L-aspartate (R01397, EC 2.1.3.2). Catalysed by aspartate carbamoyltransferase catalytic subunit: G7077_12225.
3. N-Carbamoyl-L-aspartate <=> (S)-Dihydroorotate. (S)-Dihydroorotate + H2O <=> N-Carbamoyl-L-aspartate (R01993, EC 3.5.2.3). Catalysed by dihydroorotase: pyrC (G7077_07590).
4. (S)-Dihydroorotate <=> Orotate. (S)-Dihydroorotate + Quinone <=> Orotate + Hydroquinone (R01868, EC 1.3.5.2). Catalysed by dihydroorotate dehydrogenase: G7077_06120.
5. Orotate + 5-Phospho-alpha-D-ribose 1-diphosphate <=> Orotidine 5'-phosphate. Orotidine 5'-phosphate + Diphosphate <=> Orotate + 5-Phospho-alpha-D-ribose 1-diphosphate (R01870, EC 2.4.2.10). Catalysed by orotate phosphoribosyltransferase: G7077_08225.
6. Orotidine 5'-phosphate <=> UMP. Orotidine 5'-phosphate <=> UMP + CO2 (R00965, EC 4.1.1.23). Catalysed by orotidine-5'-phosphate decarboxylase: pyrF (G7077_09390).

## Reaction sequence 52 (genes listed for only part of it)
1. Malonyl-[acyl-carrier protein] <=> Malonyl-[acp] methyl ester. Reaction R09543. No gene is listed for this step.
2. Malonyl-[acp] methyl ester <=> 3-Ketoglutaryl-[acp] methyl ester. Reaction R10115. No gene is listed for this step.
3. 3-Ketoglutaryl-[acp] methyl ester <=> 3-Hydroxyglutaryl-[acp] methyl ester. 3-Ketoglutaryl-[acp] methyl ester + NADPH + H+ <=> 3-Hydroxyglutaryl-[acp] methyl ester + NADP+ (R10116, EC 1.1.1.100). Catalysed by 3-oxoacyl-[acyl-carrier protein] reductase: G7077_04775, G7077_05350, fabG (G7077_11295).
4. 3-Hydroxyglutaryl-[acp] methyl ester <=> Enoylglutaryl-[acp] methyl ester. 3-Hydroxyglutaryl-[acp] methyl ester <=> Enoylglutaryl-[acp] methyl ester + H2O (R10117, EC 4.2.1.59). Catalysed by 3-hydroxyacyl-[acyl-carrier-protein] dehydratase: fabZ (G7077_00180).
5. Enoylglutaryl-[acp] methyl ester <=> Glutaryl-[acp] methyl ester. Enoylglutaryl-[acp] methyl ester + NADPH + H+ <=> Glutaryl-[acp] methyl ester + NADP+ (R10118, EC 1.3.1.10). Catalysed by enoyl-[acyl-carrier protein] reductase I: fabI (G7077_05675).
6. Glutaryl-[acp] methyl ester <=> 3-Ketopimeloyl-[acp] methyl ester. Reaction R10119. No gene is listed for this step.
7. 3-Ketopimeloyl-[acp] methyl ester <=> 3-Hydroxypimeloyl-[acp] methyl ester. 3-Ketopimeloyl-[acp] methyl ester + NADPH + H+ <=> 3-Hydroxypimeloyl-[acp] methyl ester + NADP+ (R10120, EC 1.1.1.100). Catalysed by 3-oxoacyl-[acyl-carrier protein] reductase: G7077_04775, G7077_05350, fabG.
8. 3-Hydroxypimeloyl-[acp] methyl ester <=> Enoylpimeloyl-[acp] methyl ester. 3-Hydroxypimeloyl-[acp] methyl ester <=> Enoylpimeloyl-[acp] methyl ester + H2O (R10121, EC 4.2.1.59). Catalysed by 3-hydroxyacyl-[acyl-carrier-protein] dehydratase: fabZ.
9. Enoylpimeloyl-[acp] methyl ester <=> Pimeloyl-[acyl-carrier protein] methyl ester. Enoylpimeloyl-[acp] methyl ester + NADPH + H+ <=> Pimeloyl-[acyl-carrier protein] methyl ester + NADP+ (R10122, EC 1.3.1.10). Catalysed by enoyl-[acyl-carrier protein] reductase I: fabI.
10. Pimeloyl-[acyl-carrier protein] methyl ester <=> Pimeloyl-[acyl-carrier protein]. Reaction R09725. No gene is listed for this step.

## Reaction sequence 53 (genes listed for only part of it)
1. L-Glutamyl-tRNA(Glu) <=> (S)-4-Amino-5-oxopentanoate. Reaction R04109. No gene is listed for this step.
2. (S)-4-Amino-5-oxopentanoate <=> 5-Aminolevulinate. Reaction R02272. No gene is listed for this step.
3. 5-Aminolevulinate <=> Porphobilinogen. Reaction R00036 (hemB), as in step 4 of reaction sequence 47.
4. Porphobilinogen <=> Hydroxymethylbilane. Reaction R00084 (hemC), as in step 5 of reaction sequence 47.
5. Hydroxymethylbilane <=> Uroporphyrinogen III. Reaction R03165 (G7077_06750), as in step 6 of reaction sequence 47.
6. Uroporphyrinogen III <=> Precorrin 2. 2 S-Adenosyl-L-methionine + Uroporphyrinogen III <=> 2 S-Adenosyl-L-homocysteine + Precorrin 2 (R03194, EC 2.1.1.107). Catalysed by uroporphyrin-III C-methyltransferase / precorrin-2 dehydrogenase / sirohydrochlorin ferrochelatase: cobA (G7077_04660).
7. Precorrin 2 <=> Sirohydrochlorin. Precorrin 2 + NAD+ <=> Sirohydrochlorin + NADH + H+ (R03947, EC 1.3.1.76). Catalysed by uroporphyrin-III C-methyltransferase / precorrin-2 dehydrogenase / sirohydrochlorin ferrochelatase: cobA.
8. Sirohydrochlorin <=> Siroheme. Siroheme + 2 H+ <=> Fe2+ + Sirohydrochlorin (R02864, EC 4.99.1.4). Catalysed by uroporphyrin-III C-methyltransferase / precorrin-2 dehydrogenase / sirohydrochlorin ferrochelatase: cobA.

## Reaction sequence 54 (genes listed for only part of it)
1. L-Glutamate <=> N-Acetyl-L-glutamate. Reaction R00259 (argJ), as in step 1 of reaction sequence 13.
2. N-Acetyl-L-glutamate <=> N-Acetyl-L-glutamate 5-phosphate. Reaction R02649 (argB), as in step 2 of reaction sequence 13.
3. N-Acetyl-L-glutamate 5-phosphate <=> N-Acetyl-L-glutamate 5-semialdehyde. Reaction R03443 (argC), as in step 3 of reaction sequence 13.
4. N-Acetyl-L-glutamate 5-semialdehyde <=> N-Acetylornithine. Reaction R02283 (G7077_01235), as in step 4 of reaction sequence 13.
5. N-Acetylornithine + Carbamoyl phosphate <=> N-Acetyl-L-citrulline. Reaction R07245. No gene is listed for this step.
6. N-Acetyl-L-citrulline <=> L-Citrulline. Reaction R09107. No gene is listed for this step.
7. L-Citrulline + L-Aspartate <=> N-(L-Arginino)succinate. ATP + L-Citrulline + L-Aspartate <=> AMP + Diphosphate + N-(L-Arginino)succinate (R01954, EC 6.3.4.5). Catalysed by argininosuccinate synthase: G7077_06040.
8. N-(L-Arginino)succinate <=> L-Arginine + Fumarate. N-(L-Arginino)succinate <=> Fumarate + L-Arginine (R01086, EC 4.3.2.1). Catalysed by argininosuccinate lyase: argH (G7077_05925).

## Reaction sequence 55 (genes listed for only part of it)
1. Chorismate <=> 4-Hydroxybenzoate. Reaction R01302. No gene is listed for this step.
2. 4-Hydroxybenzoate + all-trans-Polyprenyl diphosphate <=> 4-Hydroxy-3-polyprenylbenzoate. all-trans-Polyprenyl diphosphate + 4-Hydroxybenzoate <=> 4-Hydroxy-3-polyprenylbenzoate + Diphosphate (R05000, EC 2.5.1.39). Catalysed by 4-hydroxybenzoate polyprenyltransferase: G7077_09790.
3. 4-Hydroxy-3-polyprenylbenzoate <=> 2-Polyprenylphenol. Reaction R04985. No gene is listed for this step.
4. 2-Polyprenylphenol <=> 2-Polyprenyl-6-hydroxyphenol. Reaction R08768. No gene is listed for this step.
5. 2-Polyprenyl-6-hydroxyphenol <=> 2-Polyprenyl-6-methoxyphenol. 2-Polyprenyl-6-hydroxyphenol + S-Adenosyl-L-methionine <=> 2-Polyprenyl-6-methoxyphenol + S-Adenosyl-L-homocysteine (R08769, EC 2.1.1.222). Catalysed by 2-polyprenyl-6-hydroxyphenyl methylase / 3-demethylubiquinone-9 3-methyltransferase: ubiG (G7077_05165).
6. 2-Polyprenyl-6-methoxyphenol <=> 2-Methoxy-6-all-trans-polyprenyl-1,4-benzoquinol. 2-Polyprenyl-6-methoxyphenol + Oxygen <=> 2-Methoxy-6-all-trans-polyprenyl-1,4-benzoquinol + H2O (R12658, EC 1.14.13.-). Catalysed by 2-octaprenyl-6-methoxyphenol hydroxylase: G7077_07025.
7. 2-Methoxy-6-all-trans-polyprenyl-1,4-benzoquinol <=> 5-Methoxy-2-methyl-3-(all-trans-polyprenyl)benzene-1,4-diol. Reaction R09737. No gene is listed for this step.
8. 5-Methoxy-2-methyl-3-(all-trans-polyprenyl)benzene-1,4-diol <=> 3-Demethylubiquinol. 5-Methoxy-2-methyl-3-(all-trans-polyprenyl)benzene-1,4-diol + Reduced acceptor + Oxygen <=> 3-Demethylubiquinol + Acceptor + H2O (R12067, EC 1.14.99.60). Catalysed by 3-demethoxyubiquinol 3-hydroxylase: G7077_05245.
9. 3-Demethylubiquinol <=> Ubiquinol. S-Adenosyl-L-methionine + 3-Demethylubiquinol <=> S-Adenosyl-L-homocysteine + Ubiquinol (R12657, EC 2.1.1.64). Catalysed by 2-polyprenyl-6-hydroxyphenyl methylase / 3-demethylubiquinone-9 3-methyltransferase: ubiG.

## Reaction sequence 56 (genes listed for only part of it)
1. D-Erythrose 4-phosphate <=> 4-Phospho-D-erythronate. Reaction R01825. No gene is listed for this step.
2. 4-Phospho-D-erythronate <=> 2-Oxo-3-hydroxy-4-phosphobutanoate. Reaction R04210. No gene is listed for this step.
3. 2-Oxo-3-hydroxy-4-phosphobutanoate <=> O-Phospho-4-hydroxy-L-threonine. O-Phospho-4-hydroxy-L-threonine + 2-Oxoglutarate <=> 2-Oxo-3-hydroxy-4-phosphobutanoate + L-Glutamate (R05085, EC 2.6.1.52). Catalysed by phosphoserine aminotransferase: G7077_05655.
4. O-Phospho-4-hydroxy-L-threonine <=> 2-Amino-3-oxo-4-phosphonooxybutyrate. O-Phospho-4-hydroxy-L-threonine + NAD+ <=> 2-Amino-3-oxo-4-phosphonooxybutyrate + NADH + H+ (R05681, EC 1.1.1.262). Catalysed by 4-hydroxythreonine-4-phosphate dehydrogenase: pdxA (G7077_13650).
5. 2-Amino-3-oxo-4-phosphonooxybutyrate <=> 3-Amino-2-oxopropyl phosphate. 2-Amino-3-oxo-4-phosphonooxybutyrate <=> 3-Amino-2-oxopropyl phosphate + CO2 (R07406, EC 1.1.1.262). Catalysed by 4-hydroxythreonine-4-phosphate dehydrogenase: pdxA.
6. 3-Amino-2-oxopropyl phosphate <=> Pyridoxine phosphate. 3-Amino-2-oxopropyl phosphate + 1-Deoxy-D-xylulose 5-phosphate <=> Pyridoxine phosphate + Orthophosphate + 2 H2O (R05838, EC 2.6.99.2). Catalysed by pyridoxine 5-phosphate synthase: G7077_08220.
7. Pyridoxine phosphate <=> Pyridoxal phosphate. Pyridoxine phosphate + Oxygen <=> Hydrogen peroxide + Pyridoxal phosphate (R00278, EC 1.4.3.5). Catalysed by pyridoxamine 5'-phosphate oxidase: pdxH (G7077_05690).

## Reaction sequence 57 (genes listed for only part of it)
1. D-Glucose 1-phosphate <=> UDP-glucose. UTP + D-Glucose 1-phosphate <=> Diphosphate + UDP-glucose (R00289, EC 2.7.7.9). Catalysed by UTP--glucose-1-phosphate uridylyltransferase: galU (G7077_05935).
2. UDP-glucose <=> UDP-glucuronate. Reaction R00286 (G7077_12175), as in step 1 of reaction sequence 38.
3. UDP-glucuronate <=> beta-D-Glucuronoside. Reaction R01383. No gene is listed for this step.
4. beta-D-Glucuronoside <=> D-Glucuronate. H2O + beta-D-Glucuronoside <=> D-Glucuronate + Alcohol (R01478, EC 3.2.1.31). Catalysed by beta-glucuronidase: G7077_12760.
5. D-Glucuronate <=> L-Gulonate. Reaction R01481. No gene is listed for this step.
6. L-Gulonate <=> L-Gulono-1,4-lactone. L-Gulono-1,4-lactone + H2O <=> L-Gulonate (R02933, EC 3.1.1.17). Catalysed by gluconolactonase: G7077_03945.
7. L-Gulono-1,4-lactone => Ascorbate. Reaction R03184 then R00647 or R10053. No gene is listed for this step.

## Reaction sequence 58 (genes listed for only part of it)
1. L-Valine <=> 3-Methyl-2-oxobutanoic acid. Reaction R01214 (G7077_02175, G7077_04760), as in step 5 of reaction sequence 1.
2. 3-Methyl-2-oxobutanoic acid <=> 2-Dehydropantoate. 5,10-Methylenetetrahydrofolate + 3-Methyl-2-oxobutanoic acid + H2O <=> Tetrahydrofolate + 2-Dehydropantoate (R01226, EC 2.1.2.11). Catalysed by 3-methyl-2-oxobutanoate hydroxymethyltransferase: panB (G7077_10175).
3. 2-Dehydropantoate <=> (R)-Pantoate. Reaction R02472. No gene is listed for this step.
4. New starting compound: L-Aspartate <=> beta-Alanine. L-Aspartate <=> beta-Alanine + CO2 (R00489, EC 4.1.1.11). Catalysed by aspartate 1-decarboxylase: G7077_13535.
5. (R)-Pantoate + beta-Alanine <=> Pantothenate. ATP + (R)-Pantoate + beta-Alanine <=> AMP + Diphosphate + Pantothenate (R02473, EC 6.3.2.1). Catalysed by pantoate--beta-alanine ligase: G7077_08340.

## Reaction sequence 59 (genes listed for only part of it)
1. D-Galactonate <=> 2-Dehydro-3-deoxy-D-galactonate. Reaction R03033. No gene is listed for this step.
2. 2-Dehydro-3-deoxy-D-galactonate <=> 2-Dehydro-3-deoxy-6-phospho-D-galactonate. ATP + 2-Dehydro-3-deoxy-D-galactonate <=> ADP + 2-Dehydro-3-deoxy-6-phospho-D-galactonate (R03387, EC 2.7.1.58). Catalysed by 2-dehydro-3-deoxygalactonokinase: G7077_07610.
3. 2-Dehydro-3-deoxy-6-phospho-D-galactonate <=> D-Glyceraldehyde 3-phosphate. 2-Dehydro-3-deoxy-6-phospho-D-galactonate <=> Pyruvate + D-Glyceraldehyde 3-phosphate (R01064, EC 4.1.2.21). Catalysed by 2-dehydro-3-deoxyphosphogalactonate aldolase: G7077_07605.
4. D-Glyceraldehyde 3-phosphate <=> 3-Phospho-D-glyceroyl phosphate. Reaction R01061 (gap), as in step 5 of reaction sequence 6.
5. 3-Phospho-D-glyceroyl phosphate <=> 3-Phospho-D-glycerate. Reaction R01512 (G7077_13295), as in step 4 of reaction sequence 6.

## Reaction sequence 60 (genes listed for only part of it)
1. AMP <=> IMP. Reaction R00181. No gene is listed for this step.
2. IMP <=> Inosine. IMP + H2O <=> Inosine + Orthophosphate (R01126, EC 3.1.3.5). Catalysed by 5'-nucleotidase: G7077_00910.
3. From the substrate of step 1: AMP <=> Adenosine. AMP + H2O <=> Adenosine + Orthophosphate (R00183, EC 3.1.3.5). Catalysed by 5'-nucleotidase: G7077_00910.
4. Adenosine <=> Inosine. Adenosine + H2O <=> Inosine + Ammonia (R01560, EC 3.5.4.4). Catalysed by purine-nucleoside/S-methyl-5'-thioadenosine phosphorylase / adenosine deaminase: pgeF (G7077_09050).
5. Inosine <=> Hypoxanthine. Inosine + Orthophosphate <=> Hypoxanthine + alpha-D-Ribose 1-phosphate (R01863, EC 2.4.2.1). Catalysed by purine-nucleoside/S-methyl-5'-thioadenosine phosphorylase / adenosine deaminase: pgeF.
6. Hypoxanthine <=> Xanthine. Reaction R01768 or R01769. No gene is listed for this step.
7. Xanthine <=> Urate. Reaction R02103 or R02107. No gene is listed for this step.

## Reaction sequence 61 (genes listed for only part of it)
1. D-Ribulose 5-phosphate <=> D-Arabinose 5-phosphate. D-Arabinose 5-phosphate <=> D-Ribulose 5-phosphate (R01530, EC 5.3.1.13). Catalysed by arabinose-5-phosphate isomerase: G7077_03365.
2. D-Arabinose 5-phosphate <=> 3-Deoxy-D-manno-octulosonate 8-phosphate. 3-Deoxy-D-manno-octulosonate 8-phosphate + Orthophosphate <=> Phosphoenolpyruvate + D-Arabinose 5-phosphate + H2O (R03254, EC 2.5.1.55). Catalysed by 2-dehydro-3-deoxyphosphooctonate aldolase (KDO 8-P synthase): kdsA (G7077_03320).
3. 3-Deoxy-D-manno-octulosonate 8-phosphate <=> 3-Deoxy-D-manno-octulosonate. Reaction R03350. No gene is listed for this step.
4. 3-Deoxy-D-manno-octulosonate <=> CMP-3-deoxy-D-manno-octulosonate. CTP + 3-Deoxy-D-manno-octulosonate <=> Diphosphate + CMP-3-deoxy-D-manno-octulosonate (R03351, EC 2.7.7.38). Catalysed by 3-deoxy-manno-octulosonate cytidylyltransferase (CMP-KDO synthetase): G7077_03360.

## Reaction sequence 62 (genes listed for only part of it)
1. Pantothenate <=> D-4'-Phosphopantothenate. ATP + Pantothenate <=> ADP + D-4'-Phosphopantothenate (R03018, EC 2.7.1.33). Catalysed by type III pantothenate kinase: G7077_13445.
2. D-4'-Phosphopantothenate <=> (R)-4'-Phosphopantothenoyl-L-cysteine. Reaction R04230 or R04231. No gene is listed for this step.
3. (R)-4'-Phosphopantothenoyl-L-cysteine <=> Pantetheine 4'-phosphate. Reaction R03269. No gene is listed for this step.
4. Pantetheine 4'-phosphate <=> Dephospho-CoA. ATP + Pantetheine 4'-phosphate <=> Diphosphate + Dephospho-CoA (R03035, EC 2.7.7.3). Catalysed by pantetheine-phosphate adenylyltransferase: coaD (G7077_01905).
5. Dephospho-CoA <=> CoA. ATP + Dephospho-CoA <=> ADP + CoA (R00130, EC 2.7.1.24). Catalysed by dephospho-CoA kinase: G7077_07145.

## Reaction sequence 63 (genes listed for only part of it)
1. Sulfate <=> Adenylyl sulfate. ATP + Sulfate <=> Diphosphate + Adenylyl sulfate (R00529, EC 2.7.7.4). Catalysed by sulfate adenylyltransferase subunit 2: cysD (G7077_04665).
2. Adenylyl sulfate <=> 3'-Phosphoadenylyl sulfate. Reaction R00509. No gene is listed for this step.
3. 3'-Phosphoadenylyl sulfate <=> Sulfite. Thioredoxin + 3'-Phosphoadenylyl sulfate <=> Thioredoxin disulfide + Sulfite + Adenosine 3',5'-bisphosphate (R02021, EC 1.8.4.8). Catalysed by phosphoadenosine phosphosulfate reductase: G7077_04655.
4. Sulfite <=> Hydrogen sulfide. Hydrogen sulfide + 3 NADP+ + 3 H2O <=> Sulfite + 3 NADPH + 3 H+ (R00858, EC 1.8.1.2). Catalysed by sulfite reductase (NADPH) flavoprotein alpha-component: G7077_04675; sulfite reductase (NADPH) hemoprotein beta-component: cysI (G7077_04680).

## Reaction sequence 64 (genes listed for only part of it)
1. Pyruvate <=> (R)-2-Methylmalate. Reaction R07399. No gene is listed for this step.
2. (R)-2-Methylmalate <=> 2-Methylmaleate. (R)-2-Methylmalate <=> 2-Methylmaleate + H2O (R03896, EC 4.2.1.35). Catalysed by 3-isopropylmalate/(R)-2-methylmalate dehydratase large subunit: leuC; 3-isopropylmalate/(R)-2-methylmalate dehydratase small subunit: leuD.
3. 2-Methylmaleate <=> D-erythro-3-Methylmalate. 2-Methylmaleate + H2O <=> D-erythro-3-Methylmalate (R03898, EC 4.2.1.35). Catalysed by 3-isopropylmalate/(R)-2-methylmalate dehydratase large subunit: leuC; 3-isopropylmalate/(R)-2-methylmalate dehydratase small subunit: leuD.
4. D-erythro-3-Methylmalate <=> 2-Oxobutanoate. 2-Oxobutanoate + CO2 + NADH + H+ <=> D-erythro-3-Methylmalate + NAD+ (R00994, EC 1.1.1.85). Catalysed by 3-isopropylmalate dehydrogenase: leuB.

## Reaction sequence 65
1. Nitrate <=> Nitrite. Nitrite + Acceptor + H2O <=> Nitrate + Reduced acceptor (R00798, EC 1.7.99.-). Catalysed by assimilatory nitrate reductase catalytic subunit: G7077_11960.
2. Nitrite <=> Ammonia. Ammonia + 3 NAD+ + 2 H2O <=> Nitrite + 3 NADH + 3 H+ (R00787, EC 1.7.1.4). Catalysed by nitrite reductase [NAD(P)H] small subunit: nirD (G7077_06660). Alternatively: Ammonia + 3 NADP+ + 2 H2O <=> Nitrite + 3 NADPH + 3 H+ (R00789, EC 1.7.1.4). Catalysed by nitrite reductase [NAD(P)H] small subunit: nirD.

## Reaction sequence 66 (genes listed for only part of it)
1. L-Arginine <=> N2-Succinyl-L-arginine. Succinyl-CoA + L-Arginine <=> CoA + N2-Succinyl-L-arginine (R00832, EC 2.3.1.109). Catalysed by arginine N-succinyltransferase: G7077_02595.
2. N2-Succinyl-L-arginine <=> N2-Succinyl-L-ornithine. N2-Succinyl-L-arginine + 2 H2O <=> N2-Succinyl-L-ornithine + CO2 + 2 Ammonia (R04189, EC 3.5.3.23). Catalysed by succinylarginine dihydrolase: G7077_02600.
3. N2-Succinyl-L-ornithine <=> N-Succinyl-L-glutamate 5-semialdehyde. Reaction R04217. No gene is listed for this step.
4. N-Succinyl-L-glutamate 5-semialdehyde <=> N-Succinyl-L-glutamate. N-Succinyl-L-glutamate 5-semialdehyde + NAD+ + H2O <=> N-Succinyl-L-glutamate + NADH + H+ (R05049, EC 1.2.1.71). Catalysed by succinylglutamic semialdehyde dehydrogenase: astD (G7077_04120).
5. N-Succinyl-L-glutamate <=> L-Glutamate. Reaction R00411. No gene is listed for this step.

## Reaction sequence 67 (genes listed for only part of it)
1. Glycine + NAD+ <=> ADP-5-ethyl-4-methylthiazole-2-carboxylate. Reaction R12026. No gene is listed for this step.
2. ADP-5-ethyl-4-methylthiazole-2-carboxylate <=> 2-(2-Carboxy-4-methylthiazol-5-yl)ethyl phosphate. Reaction R10711. No gene is listed for this step.
3. New starting compound: Aminoimidazole ribotide <=> 4-Amino-2-methyl-5-(phosphooxymethyl)pyrimidine. Aminoimidazole ribotide + S-Adenosyl-L-methionine <=> 4-Amino-2-methyl-5-(phosphooxymethyl)pyrimidine + 5'-Deoxyadenosine + L-Methionine + Formate + CO (R03472, EC 4.1.99.17). Catalysed by phosphomethylpyrimidine synthase: thiC (G7077_06500).
4. 4-Amino-2-methyl-5-(phosphooxymethyl)pyrimidine <=> 4-Amino-5-hydroxymethyl-2-methylpyrimidine diphosphate. ATP + 4-Amino-2-methyl-5-(phosphooxymethyl)pyrimidine <=> ADP + 4-Amino-5-hydroxymethyl-2-methylpyrimidine diphosphate (R04509, EC 2.7.4.7). Catalysed by hydroxymethylpyrimidine/phosphomethylpyrimidine kinase: thiD (G7077_12515).
5. 4-Amino-5-hydroxymethyl-2-methylpyrimidine diphosphate + 2-(2-Carboxy-4-methylthiazol-5-yl)ethyl phosphate <=> Thiamin monophosphate. 4-Amino-5-hydroxymethyl-2-methylpyrimidine diphosphate + 2-(2-Carboxy-4-methylthiazol-5-yl)ethyl phosphate <=> Thiamin monophosphate + Diphosphate + CO2 (R10712, EC 2.5.1.3). Catalysed by thiamine-phosphate pyrophosphorylase: G7077_13305.
6. Thiamin monophosphate <=> Thiamin diphosphate. Reaction R00617. No gene is listed for this step.

## Reaction sequence 68 (genes listed for only part of it)
1. 5-(2-Hydroxyethyl)-4-methylthiazole <=> 4-Methyl-5-(2-phosphooxyethyl)thiazole. Reaction R04448. No gene is listed for this step.
2. New starting compound: 4-Amino-5-hydroxymethyl-2-methylpyrimidine <=> 4-Amino-2-methyl-5-(phosphooxymethyl)pyrimidine. ATP + 4-Amino-5-hydroxymethyl-2-methylpyrimidine <=> ADP + 4-Amino-2-methyl-5-(phosphooxymethyl)pyrimidine (R03471, EC 2.7.1.49). Catalysed by hydroxymethylpyrimidine/phosphomethylpyrimidine kinase: thiD.

The pathway described above: Metabolic pathways - Sphingomonas piscis
KEGG pathway spii01100
